A KEGG organism pathway
Organism: Rhodococcus sp. B7740 (Prokaryotes > Bacteria > Actinomycetota > Rhodococcus)
Projected from a reference pathway through KEGG orthologs, so not all of it need apply to this organism.

Reaction sequence 1 (genes listed for only part of it):
Step 1: L-Tyrosine <=> 3-(4-Hydroxyphenyl)pyruvate. L-Tyrosine + 2-Oxoglutarate <=> 3-(4-Hydroxyphenyl)pyruvate + L-Glutamate (R00734, EC 2.6.1.9). Catalysed by histidinol-phosphate aminotransferase: NY08_607, NY08_762, NY08_3957.
Step 2: 3-(4-Hydroxyphenyl)pyruvate => Homogentisate. 3-(4-Hydroxyphenyl)pyruvate + Oxygen <=> Homogentisate + CO2 (R02521, EC 1.13.11.27). Catalysed by 4-hydroxyphenylpyruvate dioxygenase: NY08_4089.
Step 3: Homogentisate => 4-Maleylacetoacetate. Homogentisate + Oxygen <=> 4-Maleylacetoacetate (R02519, EC 1.13.11.5). Catalysed by homogentisate 1,2-dioxygenase: NY08_4093.
Step 4: 4-Maleylacetoacetate => 4-Fumarylacetoacetate. Reaction R03181. No gene is listed for this step.
Step 5: 4-Fumarylacetoacetate => Acetoacetate + Fumarate. Acetoacetate + Fumarate <=> 4-Fumarylacetoacetate + H2O (R01364, EC 3.7.1.2). Catalysed by fumarylacetoacetase: NY08_4091.

Further reactions:
* 3,4-Dihydroxyphenylacetaldehyde => 3,4-Dihydroxyphenylacetate. 3,4-Dihydroxyphenylacetaldehyde + NAD+ + H2O <=> 3,4-Dihydroxyphenylacetate + NADH + H+ (R03300, EC 1.2.1.5). Catalysed by aldehyde dehydrogenase (NAD(P)+): NY08_3164.
* 3,4-Dihydroxyphenylacetaldehyde => 3,4-Dihydroxyphenylacetate. 3,4-Dihydroxyphenylacetaldehyde + NADP+ + H2O <=> 3,4-Dihydroxyphenylacetate + NADPH + H+ (R03302, EC 1.2.1.5). Catalysed by aldehyde dehydrogenase (NAD(P)+): NY08_3164.
* Tyramine => 4-Hydroxyphenylacetaldehyde. Tyramine + H2O + Oxygen <=> 4-Hydroxyphenylacetaldehyde + Ammonia + Hydrogen peroxide (R02382, EC 1.4.3.21, 1.4.3.4). Catalysed by monoamine oxidase: NY08_4009; primary-amine oxidase: NY08_4668, NY08_4048, NY08_107.
* 4-Hydroxyphenylacetaldehyde <=> 4-Hydroxyphenylacetate. 4-Hydroxyphenylacetaldehyde + NAD+ + H2O <=> 4-Hydroxyphenylacetate + NADH + H+ (R02695, EC 1.2.1.5). Catalysed by aldehyde dehydrogenase (NAD(P)+): NY08_3164.
* 3-Fumarylpyruvate => Pyruvate + Fumarate. 3-Fumarylpyruvate + H2O <=> Fumarate + Pyruvate (R01085, EC 3.7.1.5). Catalysed by acylpyruvate hydrolase: NY08_4318.
* 4-Hydroxyphenylacetaldehyde <=> 4-Hydroxyphenylacetate. 4-Hydroxyphenylacetaldehyde + NADP+ + H2O <=> 4-Hydroxyphenylacetate + NADPH + H+ (R02697, EC 1.2.1.5). Catalysed by aldehyde dehydrogenase (NAD(P)+): NY08_3164.
* 2,4-Dihydroxyhept-2-enedioate => Succinate semialdehyde. Succinate semialdehyde + Pyruvate <=> 2,4-Dihydroxyhept-2-enedioate (R01647, EC 4.1.2.52). Catalysed by 4-hydroxy-2-oxoheptanedioate aldolase: NY08_3004.
* Succinate semialdehyde => Succinate. Succinate semialdehyde + NAD+ + H2O <=> Succinate + NADH + H+ (R00713, EC 1.2.1.16). Catalysed by succinate-semialdehyde dehydrogenase / glutarate-semialdehyde dehydrogenase: NY08_3836, NY08_2429, NY08_5211, NY08_426, NY08_1998.
* Succinate semialdehyde => Succinate. Succinate semialdehyde + NADP+ + H2O <=> Succinate + NADPH + H+ (R00714, EC 1.2.1.16, 1.2.1.79). Catalysed by succinate-semialdehyde dehydrogenase / glutarate-semialdehyde dehydrogenase: NY08_3836, NY08_2429, NY08_5211, NY08_426, NY08_1998.
* Dopamine => 3,4-Dihydroxyphenylacetaldehyde. Dopamine + H2O + Oxygen <=> 3,4-Dihydroxyphenylacetaldehyde + Ammonia + Hydrogen peroxide (R04300, EC 1.4.3.21, 1.4.3.4). Catalysed by monoamine oxidase: NY08_4009; primary-amine oxidase: NY08_4668, NY08_4048, NY08_107.
* 3-Methoxytyramine => 3-Methoxy-4-hydroxyphenylacetaldehyde. 3-Methoxytyramine + H2O + Oxygen <=> 3-Methoxy-4-hydroxyphenylacetaldehyde + Hydrogen peroxide + Ammonia (R04890, EC 1.4.3.4). Catalysed by monoamine oxidase: NY08_4009.
* 3-Methoxy-4-hydroxyphenylacetaldehyde => Homovanillate. 3-Methoxy-4-hydroxyphenylacetaldehyde + NAD+ + H2O <=> Homovanillate + NADH + H+ (R04888, EC 1.2.1.5). Catalysed by aldehyde dehydrogenase (NAD(P)+): NY08_3164.
* 3-Methoxy-4-hydroxyphenylacetaldehyde => Homovanillate. 3-Methoxy-4-hydroxyphenylacetaldehyde + NADP+ + H2O <=> Homovanillate + NADPH + H+ (R04889, EC 1.2.1.5). Catalysed by aldehyde dehydrogenase (NAD(P)+): NY08_3164.
* L-Noradrenaline => 3,4-Dihydroxymandelaldehyde. L-Noradrenaline + H2O + Oxygen <=> 3,4-Dihydroxymandelaldehyde + Ammonia + Hydrogen peroxide (R02532, EC 1.4.3.4). Catalysed by monoamine oxidase: NY08_4009.
* 3,4-Dihydroxymandelaldehyde <=> 3,4-Dihydroxymandelate. 3,4-Dihydroxymandelaldehyde + NAD+ + H2O <=> 3,4-Dihydroxymandelate + NADH + H+ (R04882, EC 1.2.1.5). Catalysed by aldehyde dehydrogenase (NAD(P)+): NY08_3164.
* 3,4-Dihydroxymandelaldehyde <=> 3,4-Dihydroxymandelate. 3,4-Dihydroxymandelaldehyde + NADP+ + H2O <=> 3,4-Dihydroxymandelate + NADPH + H+ (R04883, EC 1.2.1.5). Catalysed by aldehyde dehydrogenase (NAD(P)+): NY08_3164.
* L-Normetanephrine => 3-Methoxy-4-hydroxyphenylglycolaldehyde. L-Normetanephrine + H2O + Oxygen <=> 3-Methoxy-4-hydroxyphenylglycolaldehyde + Ammonia + Hydrogen peroxide (R04893, EC 1.4.3.4). Catalysed by monoamine oxidase: NY08_4009.
* 3-Methoxy-4-hydroxyphenylglycolaldehyde => 3-Methoxy-4-hydroxymandelate. 3-Methoxy-4-hydroxyphenylglycolaldehyde + NAD+ + H2O <=> 3-Methoxy-4-hydroxymandelate + NADH + H+ (R04891, EC 1.2.1.5). Catalysed by aldehyde dehydrogenase (NAD(P)+): NY08_3164.
* 3-Methoxy-4-hydroxyphenylglycolaldehyde => 3-Methoxy-4-hydroxymandelate. 3-Methoxy-4-hydroxyphenylglycolaldehyde + NADP+ + H2O <=> 3-Methoxy-4-hydroxymandelate + NADPH + H+ (R04892, EC 1.2.1.5). Catalysed by aldehyde dehydrogenase (NAD(P)+): NY08_3164.
* L-Adrenaline => 3,4-Dihydroxymandelaldehyde. L-Adrenaline + H2O + Oxygen <=> 3,4-Dihydroxymandelaldehyde + Methylamine + Hydrogen peroxide (R02919, EC 1.4.3.4). Catalysed by monoamine oxidase: NY08_4009.
* L-Metanephrine => 3-Methoxy-4-hydroxyphenylglycolaldehyde. L-Metanephrine + H2O + Oxygen <=> 3-Methoxy-4-hydroxyphenylglycolaldehyde + Hydrogen peroxide + Methylamine (R04894, EC 1.4.3.4). Catalysed by monoamine oxidase: NY08_4009.
* 3,4-Dihydroxyphenylethyleneglycol <=> 3,4-Dihydroxymandelaldehyde. 3,4-Dihydroxyphenylethyleneglycol + NAD+ <=> 3,4-Dihydroxymandelaldehyde + NADH + H+ (R04880, EC 1.1.1.1). Catalysed by alcohol dehydrogenase, propanol-preferring: NY08_2140, NY08_2946.

The pathway described above: Tyrosine metabolism - Rhodococcus sp. B7740
KEGG pathway rhb00350
Class: Metabolism > Amino acid metabolism
